Starch and sucrose metabolism in Lachnospiraceae bacterium hRUG904 / Clostridiales bacterium RUG495 / [Clostridium] sp. CAG:127 (metagenomic species pangenome msp_0039)
Subsystem of Gut microbiome atlas model msp_0039, a genome-scale metabolic model of Lachnospiraceae bacterium hRUG904 / Clostridiales bacterium RUG495 / [Clostridium] sp. CAG:127 (metagenomic species pangenome msp_0039). It holds 17 reactions.
The model file names no subsystems; reactions are grouped by the subsystem or pathway that their identifiers have in BiGG, VMH, KEGG or MetaCyc, so a group may be only a fragment of its pathway.

reaction | equation | compartment | EC | gene rule | PMID
rxn00020: beta-D-Glucoside glucohydrolase | H2O + CELB → 2 beta-D-Glucose | cytosol | 3.2.1.21 | - | -
rxn00222: 1,4-beta-D-Glucan glucohydrolase | H2O + CELB → 2 D-Glucose | cytosol | 3.2.1.74, 3.2.1.21 | - | -
rxn00698: Cellobiose:orthophosphate alpha-D-glucosyltransferase | Phosphate + H+ + CELB ⇌ D-Glucose + Glucose-1-phosphate | cytosol | 2.4.1.20 | - | -
rxn08126: Amylomaltase (maltotriose) | Maltose + Amylotriose ⇌ D-Glucose + Maltotetraose | cytosol | 2.4.1.25 | - | -
rxn08127: Amylomaltase (maltotetraose) | Maltose + Maltotetraose ⇌ D-Glucose + Maltopentaose | cytosol | 2.4.1.25 | - | -
rxn08128: Amylomaltase (maltopentaose) | Maltose + Maltopentaose ⇌ D-Glucose + Maltohexaose | cytosol | 2.4.1.25 | - | -
rxn00695: ATP:alpha-D-glucose-1-phosphate adenyltransferase | ATP + Glucose-1-phosphate ⇌ PPi + ADPglucose | cytosol | 2.7.7.27 | - | -
rxn00702: CTP:D-glucose-1-phosphate cytidylyltransferase | CTP + Glucose-1-phosphate ⇌ PPi + CDP-glucose | cytosol | 2.7.7.33 | - | -
rxn06096: 1,4-alpha-D-Glucan:orthophosphate alpha-D-glucosyltransferase | Phosphate + H+ + Starch ⇌ Glucose-1-phosphate + Amylose | cytosol | 2.4.1.1 | - | -
rxn01007: UDP-D-glucuronate carboxy-lyase | H+ + UDPglucuronate ⇌ CO2 + UDP-xylose | cytosol | 4.1.1.35 | - | -
rxn01008: UDPglucuronate 4-epimerase | UDPglucuronate ⇌ UDPgalacturonate | cytosol | 5.1.3.6 | - | -
rxn01967: beta-D-Glucose 1-phosphate 1,6-phosphomutase | beta-D-Glucose 1-phosphate ⇌ beta-D-Glucose 6-phosphate | cytosol | 5.4.2.6 | - | -
rxn02760: Sucrose 6-phosphate fructohydrolase | H2O + 6-Phosphosucrose → D-glucose-6-phosphate + D-Fructose | cytosol | 3.2.1.26 | - | -
rxn06316: Cyclomaltodextrin dextrin-hydrolase (decyclizing) | H2O + Cyclomaltodextrin → Maltodextrin | cytosol | 3.2.1.54 | - | -
rxn06403: D-Glucoside glucohydrolase | H2O + D-Glucoside → D-Glucose + ROH | cytosol | 3.2.1.21 | - | -
rxn06097: 1,4-alpha-D-Glucan maltohydrolase | Starch → 4 D-Glucose + Maltose | cytosol | 3.2.1.2 | - | -
rxn00022: alpha-D-Glucoside glucohydrolase | H2O + Maltose → 2 D-Glucose | cytosol | 3.2.1.20 | - | -